One subsystem of AGORA2 Staphylococcus aureus subsp aureus 21202, a genome-scale metabolic model of Staphylococcus aureus subsp aureus 21202, version 2.01: 8 reactions and 8 genes.

1. 6-phospho-beta-galactosidase, EC 3.2.1.85
   H2O + Lactose 6-phosphate <=> 6-Phospho-D-galactose + D-glucose  (cytosol)

2. 6-phospho-beta-galactosidase, EC 3.2.1.85
   H2O + Lactose 6-phosphate <=> 6-Phospho-D-galactose + beta D-glucose  (cytosol)
   Genes: SA21202_RS14885

3. galactose-6-phosphate isomerase, EC 5.3.1.26
   6-Phospho-D-galactose <=> D-Tagatose 6-phosphate  (cytosol)
   Genes: SA21202_RS18180 or SA21202_RS18175

4. Galactokinase, EC 2.7.1.6
   ATP + D-Galactose => ADP + D-galactopyranose 1-phosphate + H+  (cytosol)

5. UDPglucose-Hexose-1-Phosphate Uridylyltransferase, EC 2.7.7.12
   D-galactopyranose 1-phosphate + UDPglucose <=> D-Glucose 1-phosphate + UDP-D-galactose(2-)  (cytosol)

6. UTP-Glucose-1-Phosphate Uridylyltransferase, EC 2.7.7.9
   D-Glucose 1-phosphate + H+ + UTP <=> Diphosphate + UDPglucose  (cytosol)
   Genes: SA21202_RS05290

7. UDPglucose 4-Epimerase, EC 5.1.3.2
   UDPglucose <=> UDP-D-galactose(2-)  (cytosol)
   Genes: SA21202_RS09820 or SA21202_RS09150 or SA21202_RS09305

8. Tagatose-bisphosphate aldolase, EC 4.1.2.40
   D-Tagatose 1,6-biphosphate <=> Dihydroxyacetone phosphate + Glyceraldehyde 3-phosphate  (cytosol)
   Genes: SA21202_RS14900

Subsystem: Galactose metabolism